One subsystem of 1496.5035.PATRIC.KEGGprot.bhi (csbl/cdifficile_diet_interactions), a genome-scale metabolic model of an organism or community that the file does not name: 7 reactions and 4 genes.
The model file names no subsystems; reactions are grouped by the subsystem or pathway that their identifiers have in BiGG, VMH, KEGG or MetaCyc, so a group may be only a fragment of its pathway.
Identifiers like pla:Plav_2252 are KEGG genes, often of other species, which seem to stand in for this genome's matching genes.

1. Dienelactone Hydrolase, EC 3.1.1.45
   2-Chloro-5-methyl-cis-dienelactone + H2O <-> 2-Chloro-5-methylmaleylacetate + H+  (cytosol)
   Genes: pla:Plav_2252 or mgy:MGMSRv2__3679

2. Dienelactone Hydrolase, EC 3.1.1.45
   3-Chloro-2-methylmaleylacetate + H+ -> 3-Chloro-2-methyldienelactone + H2O  (cytosol)
   Genes: pla:Plav_2252 or mgy:MGMSRv2__3679

3. Toluene,NADPH:oxogen oxidoreductase (2-hydroxylating), EC 1.14.13.7
   Toluol + NADPH + O2 + H+ -> o-Cresol + H2O + NADP  (cytosol)
   Genes: marj:MARI_05380

4. o-Cresol,NADPH:oxogen oxidoreductase (2-hydroxylating), EC 1.14.13.7
   NADPH + O2 + H+ + o-Cresol -> 3-Methylcatechol + H2O + NADP  (cytosol)
   Genes: marj:MARI_05380

5. 4-Methylmuconolactone lyase (decyclizing), EC 5.5.1.1, 5.5.1.7
   4-Methylmuconolactone -> H+ + 3-Methyl-cis,cis-muconate  (cytosol)
   Genes: pdx:Psed_0821

6. muconate cycloisomerase, EC 5.5.1.1
   3-Methyl-cis,cis-muconate + H+ <-> 3-Methylmuconolactone  (cytosol)
   Genes: pdx:Psed_0821

7. 4-hydroxybenzaldehyde:NAD+ oxidoreductase, EC 1.2.1.28, 1.2.1.64
   p-Hydroxybenzaldehyde + H2O + NAD <-> NADH + 2 H+ + 4-Hydroxybenzoate  (cytosol)

Genes: pla:Plav_2252, mgy:MGMSRv2__3679, marj:MARI_05380, pdx:Psed_0821

Subsystem: Toluene degradation